386894.6 (emmamglass/ProbioticsAndWomensHealth): Fructose and mannose metabolism
Organism: Streptococcus iniae 9117
13 reactions and 24 genes.
The model file names no subsystems; reactions are grouped by the subsystem or pathway that their identifiers have in BiGG, VMH, KEGG or MetaCyc, so a group may be only a fragment of its pathway.
Gene identifiers with a prefix, such as sik:K710_0062, appear to be sequence matches in KEGG and can belong to other species.

- beta-D-Mannose + Protein N-pros-phosphohistidine <-> D-mannose-6-phosphate + Protein histidine in the cytosol. Protein-N(pai)-phosphohistidine:sugar N(pai)-phosphotransferase (EC 2.7.1.69), encoded by sik:K710_0062 or lalw:BTM29_03550 or srq:SR187_2200 or sik:K710_1736 or sik:K710_0061 or lzh:D1B17_12095 or sik:K710_1737 or sik:K710_0063 or sik:K710_1738.
- D-mannose-6-phosphate <-> 6-O-phosphonato-beta-D-fructofuranose in the cytosol. D-mannose-6-phosphate aldose-ketose-isomerase (EC 5.3.1.8), encoded by sik:K710_1801.
- D-mannitol-1-phosphate + NAD <-> NADH + H+ + 6-O-phosphonato-beta-D-fructofuranose in the cytosol. D-Mannitol-1-Phosphate:Nad+ 5-Oxidoreductase (EC 1.1.1.140), encoded by smn:SMA_0917 or sik:K710_0945.
- D-Fructose + ATP <-> ADP + H+ + 6-O-phosphonato-beta-D-fructofuranose in the cytosol. ATP:D-fructose 6-phosphotransferase (EC 2.7.1.1, 2.7.1.4), encoded by sik:K710_1802.
- D-Fructose + Protein N-pros-phosphohistidine <-> D-fructose-1-phosphate + Protein histidine in the cytosol. Protein-N(pai)-phosphohistidine:sugar N(pai)-phosphotransferase (EC 2.7.1.69), encoded by sik:K710_1178.
- ATP + D-fructose-1-phosphate <-> ADP + H+ + D-fructose-1,6-bisphosphate in the cytosol. Fructose-1-Phosphate Kinase (EC 2.7.1.56), encoded by sik:K710_1179.
- D-fructose-1-phosphate <-> D-Glyceraldehyde + Glycerone-phosphate in the cytosol. D-Fructose 1-phosphate D-glyceraldehyde-3-phosphate-lyase (EC 4.1.2.13), encoded by siz:SI82_01175 or sik:K710_0412.
- ATP + D-Glyceraldehyde <-> ADP + H+ + Glyceraldehyde3-phosphate in the cytosol. ATP:D-glyceraldehyde 3-phosphotransferase (EC 2.7.1.28), encoded by llc:LACR_0250.
- D-Mannitol + Protein N-pros-phosphohistidine <-> 1-O-phosphonato-D-mannitol + Protein histidine in the cytosol. Protein-N(pai)-phosphohistidine:sugar N(pai)-phosphotransferase (EC 2.7.1.69), encoded by siq:DQ08_04255 or sik:K710_0944 or dat:HRM2_08670.
- D-Mannose1-phosphate + GTP -> PPi + GDP-mannose in the cytosol. Mannose-1-Phosphate Guanylyltransferase (EC 2.7.7.13), encoded by ful:C4N20_04100.
- GDP-6-deoxy-D-talose + NADP <-> GDP-4-dehydro-D-rhamnose + NADPH + H+ in the cytosol. GDP-6-deoxy-D-talose:NADP+ 4-oxidoreductase (EC 1.1.1.135), encoded by brm:Bmur_1145.
- GDP-6-deoxy-D-talose + NAD <-> NADH + H+ + GDP-4-dehydro-D-rhamnose in the cytosol. GDP-6-deoxy-D-talose:NAD+ 4-oxidoreductase (EC 1.1.1.135), encoded by brm:Bmur_1145.
- D-Allose 6-phosphate <-> Allulose 6-phosphate in the cytosol. D-Allose-6-Phosphate Aldose-Ketose-Isomerase (EC 5.3.1.-), encoded by sde:Sde_0612.

Genes: sik:K710_0062, lalw:BTM29_03550, srq:SR187_2200, sik:K710_1736, sik:K710_0061, lzh:D1B17_12095, sik:K710_1737, sik:K710_0063, sik:K710_1738, smn:SMA_0917, sik:K710_0945, sik:K710_1802, sik:K710_1178, siq:DQ08_04255, sik:K710_0944, dat:HRM2_08670, sik:K710_1179, ful:C4N20_04100, siz:SI82_01175, sik:K710_0412, brm:Bmur_1145, sik:K710_1801, llc:LACR_0250, sde:Sde_0612